# Peroxisome - Sphingopyxis sp. USTB-05
KEGG pathway spus04146
Organism: Sphingopyxis sp. USTB-05 (Prokaryotes > Bacteria > Alphaproteobacteria > Sphingopyxis)
Projected from a reference pathway through KEGG orthologs, so not all of it need apply to this organism.
Only part of this genome's gene assignments is listed here.
Class: Cellular Processes > Transport and catabolism

Peroxisomes are essential organelles that play a key role in redox signalling and lipid homeostasis. They contribute to many crucial metabolic processes such as fatty acid oxidation, biosynthesis of ether lipids and free radical detoxification. The biogenesis of peroxisomes starts with the early peroxins PEX3, PEX16 and PEX19 and proceeds via several steps. The import of membrane proteins into peroxisomes needs PEX19 for recognition, targeting and insertion via docking at PEX3. Matrix proteins in the cytosol are recognized by peroxisomal targeting signals (PTS) and transported to the docking complex at the peroxisomal membrane. Peroxisomes' deficiencies lead to severe and often fatal inherited peroxisomal disorders (PD). PDs are usually classified in two groups. The first group is disorders of peroxisome biogenesis which include Zellweger syndrome, and the second group is single peroxisomal enzyme deficiencies.

Genes:
- KEC45_13225: NADP-dependent isocitrate dehydrogenase [K00031; EC 1.1.1.42]
- KEC45_01900: alpha-methylacyl-CoA racemase [K01796; EC 5.1.99.4]
- KEC45_08580: alpha-methylacyl-CoA racemase [K01796; EC 5.1.99.4]
- KEC45_18140: alpha-methylacyl-CoA racemase [K01796; EC 5.1.99.4]
- KEC45_01520: AMP-binding protein [K01897; EC 6.2.1.3]
- KEC45_04130: AMP-dependent synthetase/ligase [K01897; EC 6.2.1.3]
- KEC45_07090: long-chain-fatty-acid---CoA ligase [K01897; EC 6.2.1.3]
- KEC45_16115: AMP-binding protein [K01897; EC 6.2.1.3]
- KEC45_18135: AMP-binding protein [K01897; EC 6.2.1.3]
- nudC (KEC45_20935): NAD+ diphosphatase [K03426; EC 3.6.1.22]
